Path2Models BMID000000140259: Glucosinolate biosynthesis
Organism: Bacillus amyloliquefaciens LL3
3 reactions and 3 genes.
The model assigns no subsystems; reactions are grouped by the KEGG pathway of their KEGG reaction, so a group may be only a fragment of its pathway. Arrows are two-way because the pipeline did not curate directions.

1. L-Valine:2-oxoglutarate aminotransferase (MNXR32586_i), EC 2.6.1.42, 2.6.1.6
   3-methyl-2-oxobutanoate + L-glutamate ⇌ L-valine zwitterion + 2-oxoglutarate  (intracellular)
   Genes: LL3_00225 or LL3_04003 or LL3_02594

2. L-Isoleucine:2-oxoglutarate aminotransferase (MNXR31743_i), EC 2.6.1.42, 2.6.1.67
   2-oxoglutarate + L-isoleucine zwitterion ⇌ (S)-3-methyl-2-oxovalerate + L-glutamate  (intracellular)
   Genes: LL3_00225 or LL3_04003 or LL3_02594

3. L-Leucine:2-oxoglutarate aminotransferase (MNXR31792_i), EC 2.6.1.42, 2.6.1.6, 2.6.1.67
   4-methyl-2-oxopentanoate + L-glutamate ⇌ L-leucine zwitterion + 2-oxoglutarate  (intracellular)
   Genes: LL3_00225 or LL3_04003 or LL3_02594